AGORA2 Christensenellaceae nov ERR1022455, a genome-scale metabolic model of Christensenellaceae nov ERR1022455: subsystems with one or two reactions

Methane metabolism
1. 6-phospho-3-hexuloisomerase, EC 5.3.1.27
   D-arabino-6-Phospho-hex-3-ulose <-> D-Fructose 6-phosphate  (cytosol)
   Genes: ERR1022455.contigs.RAST.CDS.2299

Glutathione metabolism
1. Alanyl Aminopeptidase (Cys-Gly), EC 3.4.11.1, 3.4.11.2, 3.4.11.23, 3.4.13.-, 3.4.13.18
   L-cysteinylglycine + H2O -> L-cysteine + Glycine  (cytosol)
   Genes: ERR1022455.contigs.RAST.CDS.107 or ERR1022455.contigs.RAST.CDS.1655
2. Gamma-glutamyltransferase, EC 2.3.2.2
   L-cysteinylglycine + L-glutamate -> Reduced glutathione + H2O  (cytosol)

Biotin metabolism
1. biotin-carboxyl-carrier-protein:carbon-dioxide ligase (ADP-forming)
   Holocarboxylase (biotin covalent bound to Lys residue of apoC) + ATP + Bicarbonate -> ADP + Carboxybiotin-carboxyl-carrier protein + H+ + phosphate  (cytosol)
   Genes: unknown gene and ERR1022455.contigs.RAST.CDS.1112 and ERR1022455.contigs.RAST.CDS.1110 and ERR1022455.contigs.RAST.CDS.531

Benzoate degradation
1. 4-carboxymuconolactone decarboxylase, EC 4.1.1.44
   2-Carboxy-2,5-dihydro-5-oxofuran-2-acetate + H+ -> 5-Oxo-4,5-dihydrofuran-2-acetate + CO2  (cytosol)
   Genes: ERR1022455.contigs.RAST.CDS.1356 or ERR1022455.contigs.RAST.CDS.1354 or ERR1022455.contigs.RAST.CDS.1355

Heme synthesis
1. Coproporphyrinogen Oxidase (O2 Required), EC 1.3.3.3
   Coproporphyrinogen III + 2 H+ + O2 -> 2 CO2 + 2 H2O + Protoporphyrinogen IX  (cytosol)
   Genes: ERR1022455.contigs.RAST.CDS.1878
2. glutamate-1-semialdehyde aminotransferase, EC 5.4.3.8
   L-Glutamate 1-semialdehyde <-> 5-Amino-4-oxopentanoate  (cytosol)
   Genes: ERR1022455.contigs.RAST.CDS.1434

Nucleotide sugar metabolism
1. Glucose-1-Phosphate Thymidylyltransferase, EC 2.7.7.24
   dTTP + D-Glucose 1-phosphate + H+ -> dTDP-glucose(2-) + Diphosphate  (cytosol)
   Genes: ERR1022455.contigs.RAST.CDS.1375
2. DTDPglucose 4, 6-Dehydratase, EC 4.2.1.46
   dTDP-glucose(2-) -> dTDP-4-dehydro-6-deoxy-alpha-D-glucose(2-) + H2O  (cytosol)
   Genes: ERR1022455.contigs.RAST.CDS.1377

tRNA Charging
1. Glutamyl-tRNA synthetase, EC 6.1.1.17
   ATP + L-glutamate + tRNA (Glu) -> AMP + L-Glutamyl-tRNA(Glu) + Diphosphate  (cytosol)
   Genes: ERR1022455.contigs.RAST.CDS.326

Miscellaneous
1. Carboxylic Acid Dissociation, EC 4.2.1.1
   CO2 + H2O <-> H+ + Bicarbonate  (cytosol)

Squalene and cholesterol synthesis
1. Isopentenyl-Diphosphate D-Isomerase, EC 5.3.3.2
   Isopentenyl diphosphate <-> Dimethylallyl diphosphate  (cytosol)

Butanoate metabolism
1. acetoacetyl-CoA reductase reversible
   Acetoacetyl-CoA + H+ + NADPH -> (S)-3-hydroxybutanoyl-CoA(4-) + NADP+  (cytosol)
   Genes: ERR1022455.contigs.RAST.CDS.1015

Oxidative phosphorylation
1. Inorganic Diphosphatase, EC 3.6.1.1
   H2O + Diphosphate -> H+ + 2 phosphate  (cytosol)
   Genes: ERR1022455.contigs.RAST.CDS.543

Lipopolysaccharide biosynthesis
1. dTDP-4-dehydrorhamnose reductase, reversible, EC 1.1.1.133
   dTDP-4-dehydro-6-deoxy-L-mannose(2-) + H+ + NADPH <-> dTDP-L-rhamnose + NADP+  (cytosol)
   Genes: ERR1022455.contigs.RAST.CDS.1071

ROS detoxification
1. hydrogen peroxide reductase (thioredoxin), EC 1.11.1.7
   Hydrogen peroxide + Reduced thioredoxin -> 2 H2O + Oxidized thioredoxin  (cytosol)
   Genes: ERR1022455.contigs.RAST.CDS.1808 or ERR1022455.contigs.RAST.CDS.2484

Sulfur metabolism
1. Thioredoxin reductase (EC 1.8.1.9)
   H+ + NADPH + Oxidized thioredoxin <-> NADP+ + Reduced thioredoxin  (cytosol)
   Genes: ERR1022455.contigs.RAST.CDS.128